iFap484 (opencobra/cobratoolbox): Fructose and Mantose
Organism: an organism or community that the file does not name
5 reactions and 11 genes.

reaction | equation | compartment | EC | gene rule | PMID
HEX7: hexokinase (D-fructose:ATP) | ATP_C10H16N5O13P3 + D-Fructose_C6H12O6 -> ADP_C10H15N5O10P2 + H+ + D-Fructose 6-phosphate_C6H13O9P | cytosol | 2.7.1.1, 2.7.1.4 | FAEPRAA2165_02768 | -
MANptspp: D-mannose transport via PEP:Pyr PTS (periplasm) | Phosphoenolpyruvate_C3H5O6P [cytosol] + D-Mannose_C6H12O6 [extracellular space] -> Pyruvate_C3H4O3 [cytosol] + D-Mannose 6-phosphate_C6H13O9P [cytosol] | several | - | FAEPRAA2165_01771 and FAEPRAA2165_03521 and FAEPRAA2165_01769 and FAEPRAA2165_03527 and FAEPRAA2165_01768 and FAEPRAA2165_03526 and FAEPRAA2165_01767 and FAEPRAA2165_03525 | -
FRUpts2pp: Fructose transport via PEP:Pyr PTS (f6p generating) (periplasm) | Phosphoenolpyruvate_C3H5O6P [cytosol] + D-Fructose_C6H12O6 [extracellular space] -> Pyruvate_C3H4O3 [cytosol] + D-Fructose 6-phosphate_C6H13O9P [cytosol] | several | - | FAEPRAA2165_01771 and FAEPRAA2165_03521 and FAEPRAA2165_01769 and FAEPRAA2165_03527 and FAEPRAA2165_01768 and FAEPRAA2165_03526 and FAEPRAA2165_01767 and FAEPRAA2165_03525 | -
FRUptspp: D-fructose transport via PEP:Pyr PTS (periplasm) | Phosphoenolpyruvate_C3H5O6P [cytosol] + D-Fructose_C6H12O6 [extracellular space] -> Pyruvate_C3H4O3 [cytosol] + D-Fructose 1-phosphate_C6H13O9P [cytosol] | several | - | FAEPRAA2165_00736 | -
FRUK: fructose-1-phosphate kinase | ATP_C10H16N5O13P3 + D-Fructose 1-phosphate_C6H13O9P -> ADP_C10H15N5O10P2 + H+ + D-Fructose 1,6-bisphosphate_C6H14O12P2 | cytosol | 2.7.1.56 | FAEPRAA2165_00735 | -

Genes: FAEPRAA2165_02768, FAEPRAA2165_01771, FAEPRAA2165_03521, FAEPRAA2165_01769, FAEPRAA2165_03527, FAEPRAA2165_01768, FAEPRAA2165_03526, FAEPRAA2165_01767, FAEPRAA2165_03525, FAEPRAA2165_00735, FAEPRAA2165_00736